1496.2542.PATRIC.KEGGprot.bhi (csbl/cdifficile_diet_interactions): Lipopolysaccharide biosynthesis
Organism: an organism or community that the file does not name
4 reactions and 4 genes.
The model file names no subsystems; reactions are grouped by the subsystem or pathway that their identifiers have in BiGG, VMH, KEGG or MetaCyc, so a group may be only a fragment of its pathway.
The model names genes by KEGG entries, such as era:ERE_05920. These are probably homologs, not this organism's own genes.

1. 3-Deoxy-Manno-Octulosonate-8-Phosphatase (rxn32076_c), EC 3.1.3.45
   3-Deoxy-D-manno-octulosonate8-phosphate + H2O => Phosphate + KDO  (cytosol)
   Genes: era:ERE_05920

2. CTP:3-deoxy-D-manno-octulosonate cytidylyltransferase (rxn02405_c), EC 2.7.7.38
   KDO + CTP => CMP-KDO + PPi + H+  (cytosol)
   Genes: cmed:FE773_05215

3. Udp-2,3-Bis(3-Hydroxytetradecanoyl)Glucosamine:2,3-Bis-(3-Hydroxytetradecanoyl)-Alpha-D-Glucosaminyl-1-Phosphate 2,3-Bis(3-Hydroxytetradecanoyl)-Glucosaminyltransferase (rxn03159_c), EC 2.4.1.182
   UDP-2,3-bis(3-hydroxytetradecanoyl)glucosamine + Lipid X <=> Lipid A disaccharide + UDP  (cytosol)
   Genes: bacc:BRDCF_p905

4. Endotoxin Synthesis (myristoyl transferase) (rxn06848_c), EC 2.3.1.-
   kdo2-lipid a + ACP <=> Lauroyl-KDO2-lipid IV(A) + Myristoyl-ACP  (cytosol)
   Genes: btrh:F543_17070

Genes: cmed:FE773_05215, era:ERE_05920, bacc:BRDCF_p905, btrh:F543_17070